PRO transport in Acinetobacter baumannii strain 470.1765
Subsystem of iCN718 strain model 470.1765, a genome-scale metabolic model of Acinetobacter baumannii strain 470.1765. It holds 3 reactions and 4 genes.

- ATP C10H12N5O13P3 [cytosol] + H2O [cytosol] + L-Proline [extracellular space] → ADP C10H12N5O10P2 [cytosol] + H+ [cytosol] + Phosphate [cytosol] + L-Proline [cytosol]. L-proline transport via ABC system, encoded by ABAYE3090.
- H+ [extracellular space] + L-Proline [extracellular space] → H+ [cytosol] + L-Proline [cytosol]. L proline reversible transport via proton symport, encoded by ABAYE1328 or ABAYE2834.
- Sodium [extracellular space] + L-Proline [extracellular space] → Sodium [cytosol] + L-Proline [cytosol]. Na+/Proline-L symporter, encoded by ABAYE2105.